Pathway: Biosynthesis of amino acids - Metamycoplasma phocicerebrale
KEGG pathway mphc01230
Organism: Metamycoplasma phocicerebrale (Prokaryotes > Bacteria > Mycoplasmatota > Metamycoplasma)
The steps and any description are KEGG's general ones. This genome's genes are matched to them by orthology.
Class: Pathway map

[Glycolysis, core module involving three-carbon compounds (module M00002, complete in this genome)]
(1) Glycerone phosphate <=> D-Glyceraldehyde 3-phosphate. D-Glyceraldehyde 3-phosphate <=> Glycerone phosphate (R01015, EC 5.3.1.1). Catalysed by triosephosphate isomerase (TIM): DMC14_002025.
(2) D-Glyceraldehyde 3-phosphate <=> 3-Phospho-D-glyceroyl phosphate. D-Glyceraldehyde 3-phosphate + Orthophosphate + NAD+ <=> 3-Phospho-D-glyceroyl phosphate + NADH + H+ (R01061, EC 1.2.1.12). Catalysed by glyceraldehyde 3-phosphate dehydrogenase (phosphorylating): gap (DMC14_002945).
(3) 3-Phospho-D-glyceroyl phosphate <=> 3-Phospho-D-glycerate. ATP + 3-Phospho-D-glycerate <=> ADP + 3-Phospho-D-glyceroyl phosphate (R01512, EC 2.7.2.3). Catalysed by phosphoglycerate kinase: DMC14_000355.
(4) 3-Phospho-D-glycerate <=> 2-Phospho-D-glycerate. 2-Phospho-D-glycerate <=> 3-Phospho-D-glycerate (R01518, EC 5.4.2.12). Catalysed by 2,3-bisphosphoglycerate-independent phosphoglycerate mutase: DMC14_000610.
(5) 2-Phospho-D-glycerate <=> Phosphoenolpyruvate. 2-Phospho-D-glycerate <=> Phosphoenolpyruvate + H2O (R00658, EC 4.2.1.11). Catalysed by enolase 1/2/3: DMC14_003225.
(6) Phosphoenolpyruvate => Pyruvate. ATP + Pyruvate <=> ADP + Phosphoenolpyruvate (R00200, EC 2.7.1.40). Catalysed by pyruvate kinase: pyk (DMC14_002815).

[Pentose phosphate pathway, non-oxidative phase, fructose-6P => ribose-5P (module M00007, partly present)]
(1) D-Fructose 6-phosphate + D-Glyceraldehyde 3-phosphate <=> D-Erythrose 4-phosphate + D-Xylulose 5-phosphate (R01067, EC 2.2.1.1). Catalysed by transketolase: DMC14_001695.
(2) D-Erythrose 4-phosphate + D-Fructose 6-phosphate <=> Sedoheptulose 7-phosphate + D-Glyceraldehyde 3-phosphate. Reaction R08575. No gene is listed for this step.
(3) Sedoheptulose 7-phosphate + D-Glyceraldehyde 3-phosphate <=> D-Ribose 5-phosphate + D-Xylulose 5-phosphate (R01641, EC 2.2.1.1). Catalysed by transketolase: DMC14_001695.
(4) D-Xylulose 5-phosphate <=> D-Ribulose 5-phosphate. D-Ribulose 5-phosphate <=> D-Xylulose 5-phosphate (R01529, EC 5.1.3.1). Catalysed by ribulose-phosphate 3-epimerase: DMC14_002670.
(5) D-Ribulose 5-phosphate <=> D-Ribose 5-phosphate. D-Ribose 5-phosphate <=> D-Ribulose 5-phosphate (R01056, EC 5.3.1.6). Catalysed by ribose 5-phosphate isomerase B: DMC14_002640.

[Further reactions]
* N-Succinyl-LL-2,6-diaminoheptanedioate => LL-2,6-Diaminoheptanedioate. N-Succinyl-LL-2,6-diaminoheptanedioate + H2O <=> Succinate + LL-2,6-Diaminoheptanedioate (R02734, EC 3.5.1.18). Catalysed by succinyl-diaminopimelate desuccinylase: DMC14_000215.
* L-Methionine => S-Adenosyl-L-methionine. Orthophosphate + Diphosphate + S-Adenosyl-L-methionine <=> ATP + L-Methionine + H2O (R00177, EC 2.5.1.6). Catalysed by S-adenosylmethionine synthetase: DMC14_000365.
* S-Adenosyl-L-homocysteine => S-Ribosyl-L-homocysteine. S-Adenosyl-L-homocysteine + H2O <=> S-Ribosyl-L-homocysteine + Adenine (R00194, EC 3.2.2.9). Catalysed by adenosylhomocysteine nucleosidase: DMC14_001040.
* Carbamoyl phosphate + L-Ornithine => L-Citrulline. Carbamoyl phosphate + L-Ornithine <=> Orthophosphate + L-Citrulline (R01398, EC 2.1.3.3). Catalysed by ornithine carbamoyltransferase: argF (DMC14_001425).
* D-Fructose 1,6-bisphosphate <=> D-Glyceraldehyde 3-phosphate. D-Fructose 1,6-bisphosphate <=> Glycerone phosphate + D-Glyceraldehyde 3-phosphate (R01068, EC 4.1.2.13). Catalysed by fructose-bisphosphate aldolase, class II: DMC14_001365.
* D-Ribose 5-phosphate => 5-Phospho-alpha-D-ribose 1-diphosphate. ATP + D-Ribose 5-phosphate <=> AMP + 5-Phospho-alpha-D-ribose 1-diphosphate (R01049, EC 2.7.6.1). Catalysed by ribose-phosphate pyrophosphokinase: DMC14_002495.
* L-Aspartate => L-Asparagine. ATP + L-Aspartate + Ammonia <=> AMP + Diphosphate + L-Asparagine (R00483, EC 6.3.1.1). Catalysed by aspartate--ammonia ligase: DMC14_000360.
* Glycine <=> L-Serine. 5,10-Methylenetetrahydrofolate + Glycine + H2O <=> Tetrahydrofolate + L-Serine (R00945, EC 2.1.2.1). Catalysed by glycine hydroxymethyltransferase: DMC14_002320.

[Modules complete in this genome]
* Glycolysis, core module involving three-carbon compounds (M00002)
* PRPP biosynthesis, ribose-5P => PRPP (M00005)
